One subsystem of protein (wtscott31/megasphaera-mjr8396c-gem), a genome-scale metabolic model of an organism or community that the file does not name: 8 reactions and 6 genes.

1. chorismate pyruvate-lyase (amino-accepting; anthranilate-forming), EC 4.1.3.27
   NH3 + Chorismate => H2O + H+ + Pyruvate + Anthranilate  (cytosol)
   Genes: WP_038443769.1 and WP_038444434.1
   KEGG R00985; MetaNetX MNXR95844

2. N-(5-Phospho-D-ribosyl)anthranilate:pyrophosphate phosphoribosyl-transferase, EC 2.4.2.18
   PRPP + Anthranilate => PPi + H+ + N-5-phosphoribosyl-anthranilate  (cytosol)
   Genes: WP_038444625.1
   KEGG R01073; MetaNetX MNXR95842

3. N-(5-Phospho-beta-D-ribosyl)anthranilate ketol-isomerase, EC 5.3.1.24
   N-5-phosphoribosyl-anthranilate <=> 1-(2-carboxyphenylamino)-1-deoxyribulose 5-phosphate  (cytosol)
   Genes: WP_003810825.1
   KEGG R03509; MetaNetX MNXR103156

4. 1-(2-Carboxyphenylamino)-1-deoxy-D-ribulose-5-phosphate carboxy-lyase(cyclizing), EC 4.1.1.48
   H+ + 1-(2-carboxyphenylamino)-1-deoxyribulose 5-phosphate => H2O + CO2 + Indoleglycerol phosphate  (cytosol)
   Genes: WP_038444436.1
   KEGG R03508; MetaNetX MNXR100814

5. (1S,2R)-1-C-(indol-3-yl)glycerol 3-phosphate D-glyceraldehyde-3-phosphate-lyase, EC 4.2.1.20
   Indoleglycerol phosphate <=> indol + Glyceraldehyde3-phosphate  (cytosol)
   Genes: WP_033499461.1 and WP_038444436.1
   KEGG R02340; MetaNetX MNXR99889

6. L-serine hydro-lyase (adding indole; L-tryptophan-forming), EC 4.2.1.20
   L-Serine + indol => H2O + L-Tryptophan  (cytosol)
   Genes: WP_033499461.1 and WP_038444436.1
   KEGG R00674; MetaNetX MNXR104946

7. L-serine hydro-lyase [adding 1-C-(indol-3-yl)glycerol 3-phosphate; L-tryptophan and glyceraldehyde-3-phosphate-forming], EC 4.2.1.20
   L-Serine + Indoleglycerol phosphate => H2O + L-Tryptophan + Glyceraldehyde3-phosphate  (cytosol)
   Genes: WP_033499461.1 and WP_038444436.1
   KEGG R02722; MetaNetX MNXR104343

8. Chorismate pyruvate-lyase (amino-accepting), EC 4.1.3.27
   L-Glutamine + Chorismate => H+ + Pyruvate + L-Glutamate + Anthranilate  (cytosol)
   Genes: WP_038443769.1 and WP_038444434.1
   KEGG R00986; MetaNetX MNXR95843

Genes: WP_033499461.1, WP_038444436.1, WP_038443769.1, WP_038444434.1, WP_038444625.1, WP_003810825.1

Subsystem: TRPSYN-PWY2